removal of superoxide radicals in an organism or community that the file does not name
Subsystem of Oxford Tomato Core Model (ljs1002/Shameer-et-al-Productivity-potential-of-CAM), a genome-scale metabolic model of an organism or community that the file does not name. It holds 3 reactions and 17 genes.

1. SUPEROX-DISMUT-RXN:Superoxide dismutase (SUPEROX_DISMUT_RXN_p), EC 1.15.1.1
   2 SUPER-OXIDE + 2 H+ => OXYGEN-MOLECULE + HYDROGEN-PEROXIDE  (plastid)
   Genes: (SOLYC11G066390.1) or (SOLYC03G062890.2) or (SOLYC01G102380.2) or (SOLYC08G079830.2) or (SOLYC06G048410.2) or (SOLYC06G049080.2) or (SOLYC02G021140.2) or (SOLYC03G095180.2) or (SOLYC01G067740.2) or (SOLYC02G082590.2) or (SOLYC06G048420.1)

2. SUPEROX-DISMUT-RXN:Superoxide dismutase (SUPEROX_DISMUT_RXN_c), EC 1.15.1.1
   2 H+ + 2 SUPER-OXIDE => HYDROGEN-PEROXIDE + OXYGEN-MOLECULE  (cytoplasm)
   Genes: (SOLYC11G066390.1) or (SOLYC03G062890.2) or (SOLYC01G102380.2) or (SOLYC08G079830.2) or (SOLYC06G048410.2) or (SOLYC06G049080.2) or (SOLYC02G021140.2) or (SOLYC03G095180.2) or (SOLYC01G067740.2) or (SOLYC02G082590.2) or (SOLYC06G048420.1)

3. CATAL-RXN:Catalase (CATAL_RXN_x), EC 1.11.1.6
   2 HYDROGEN-PEROXIDE => OXYGEN-MOLECULE + 2 H2O  (peroxisome)
   Genes: (SOLYC01G100640.2) or (SOLYC01G099420.1) or (SOLYC02G082760.2) or (SOLYC12G094620.1) or (SOLYC04G082460.2) or (SOLYC01G100630.1)